MegaModel for ASV00289;seqs=86263;samples=412 from 1 members (ModelSEED/MicrobiomeNotebooks): Reactions with no subsystem
Organism: an organism or community that the file does not name
7 reactions and 7 genes.

- Farnesyl diphosphate + 4 Isopentenyl diphosphate -> all-trans-Heptaprenyl diphosphate + 4 Diphosphate in the cytosol. prenyl transferase (EC 2.5.1.30), no gene assigned.
- Glycerol 3-phosphate + Stearoyl-CoA (n-C18:0CoA) -> 1-octadecanoyl-sn-glycerol 3-phosphate + CoA in the cytosol. Stearoyl-glycerol-3-phosphate O-acyltransferase, encoded by BBD37_RS03160 and BBD37_RS03135.
- GTP + Thymidine -> dTMP + GDP + H+ in the cytosol. thymidine kinase GTPThymidine (EC 2.7.1.21), no gene assigned.
- ATP + D-glycerate -> 3-Phospho-D-glycerate + ADP + H+ in the cytosol. ATP:(R)-Glycerate 3-Phosphotransferase Ec:2.7.1.31, encoded by BBD37_RS08780.
- 0.0079397 10-Formyltetrahydrofolate + 0.0079397 2-Demethylmenaquinone 8 + 0.0079397 5-Methyltetrahydrofolate + 0.0079397 acyl carrier protein + 0.0018061 Peptidoglycan polymer (n subunits) + 0.0079397 Adenosylcobalamin + 0.0018061 Anteisoheptadecanoyllipoteichoic acid (n=24), linked, unsubstituted + 0.0018061 Anteisoheptadecanoyllipoteichoic acid (n=24), linked, N-acetyl-D-glucosamine + 0.0018061 Anteisoheptadecanoyllipoteichoic acid (n=24), linked, D-alanine substituted + 0.0018061 Anteisoheptadecanoyllipoteichoic acid (n=24), linked, glucose substituted + 0.26756 L-alanine + 0.0079397 S-Adenosyl-L-methionine + 0.1934 L-arginine + 0.14833 L-asparagine + 0.14833 L-aspartate + 41.2914 ATP + 0.0079397 calcium(2+) + 0.0079397 Chloride + 0.0085871 cardiolipin (tetraoctadecanoyl, n-C18:0) + 0.0085871 cardiolipin (14-methyl-hexadecanoyl, anteiso-C17) + 0.0085871 cardiolipin (15-methyl-hexadecanoyl, iso-C17) + 0.0079397 CoA + 0.0079397 Co2+ + 0.026124 CTP + 0.0079397 Cu2+ + 0.056954 L-cysteine + 0.013033 dATP + 0.01384 dCTP + 0.01384 dGTP + DNA replication + 0.013033 dTTP + 0.0079397 FAD + 0.0079397 Fe2+ + 0.0079397 Fe3+ + 0.261 L-glutamine + 0.261 L-glutamate + 0.40933 Glycine + 0.0018061 glycerol teichoic acid (n=45), linked, unsubstituted + 0.0018061 glycerol teichoic acid (n=45), linked, D-ala substituted + 0.0018061 glycerol teichoic acid (n=45), linked, glucose substituted + 0.0079397 Reduced glutathione + 0.042403 GTP + 41.257 H+ + 0.081948 L-histidine + 0.0018061 Isoheptadecanoyllipoteichoic acid (n=24), linked, unsubstituted + 0.0018061 Isoheptadecanoyllipoteichoic acid (n=24), linked, N-acetyl-D-glucosamine + 0.0018061 Isoheptadecanoyllipoteichoic acid (n=24), linked, D-alanine substituted + 0.0018061 Isoheptadecanoyllipoteichoic acid (n=24), linked, glucose substituted + 0.27043 L-isoleucine + 0.0079397 potassium + 0.34746 L-leucine + 0.3237 L-lysine + 0.1135 L-methionine + 0.0079397 magnesium + 0.0079397 Mn2+ + 0.0079397 Menaquinone 8 + 0.0079397 NAD+ + 0.0079397 NADP+ + 0.0085871 phosphatidylethanolamine (dioctadecanoyl, n-C18:0) + 0.0085871 Phosphatidylethanolamine (14-methyl-hexadecanoyl, anteiso-C17) + 0.0085871 Phosphatidylethanolamine (15-methyl-hexadecanoyl, iso-C17) + 0.0085871 Phosphatidylglycerol (dioctadecanoyl, n-C18:0) + 0.0085871 Phosphatidylglycerol (14-methyl-hexadecanoyl, anteiso-C17) + 0.0085871 Phosphatidylglycerol (15-methyl-hexadecanoyl, iso-C17) + 0.17619 L-phenylalanine + 0.0079397 Protoheme + 0.16103 L-proline + Protein biosynthesis + 0.0079397 Putrescine + 0.0079397 Pyridoxal 5-phosphate + 0.0079397 Ubiquinone-8 + 0.0079397 Riboflavin + RNA transcription + 0.21675 L-serine + 0.0079397 Siroheme + 0.0079397 sulfate + 0.0079397 Spermidine + 0.0018061 Stearoyllipoteichoic acid (n=24), linked, unsubstituted + 0.0018061 Stearoyllipoteichoic acid (n=24), linked, N-acetyl-D-glucosamine + 0.0018061 Stearoyllipoteichoic acid (n=24), linked, D-alanine substituted + 0.0018061 Stearoyllipoteichoic acid (n=24), linked, glucose substituted + 0.0018061 minor teichoic acid (acetylgalactosamine glucose phosphate, n=30) + 0.0079397 5,6,7,8-Tetrahydrofolate + 0.0079397 Thiamine diphosphate + 0.18684 L-threonine + 0.054496 L-tryptophan + 0.11104 L-tyrosine + 0.0018061 Undecaprenyl diphosphate + 0.028225 UTP + 0.30772 L-valine + 0.0079397 Zinc -> 0.0072242 Peptidoglycan polymer (n-1 subunits) + 41.257 ADP + 0.0079397 apoprotein + Produced biomass + 0.0079397 Cobinamide + 0.0079397 5,6-Dimethylbenzimidazole + 45.354 H2O + 41.2491 phosphate + 0.18489 Diphosphate in the cytosol. bio1, no gene assigned.
- Reduced thioredoxin + thiosulfate(2-) + O-Acetyl-L-homoserine <-> Sulfite + Oxidized thioredoxin + Acetate + H+ + L-homocysteine in the cytosol. O-Acetyl-L-homoserine acetate-lyase (EC 2.5.1.49), encoded by BBD37_RS08075 or BBD37_RS07545.
- Peptide-L-methionine + H2O + Oxidized thioredoxin <-> Peptide-L-methionine (R)-S-oxide + Reduced thioredoxin in the cytosol. Peptide-methionine thioredoxin-disulfide S-oxidoreductase, encoded by BBD37_RS09335 or BBD37_RS07635.

Genes: BBD37_RS08075, BBD37_RS07545, BBD37_RS03160, BBD37_RS03135, BBD37_RS09335, BBD37_RS07635, BBD37_RS08780